Nogales2008 - Genome-scale metabolic network of Pseudomonas putida (iJN746) (ankueken/concordant_complexes): tRNA charging
Organism: Pseudomonas putida KT2440
18 reactions and 20 genes.
The model file names no subsystems; reactions are grouped by the subsystem or pathway that their identifiers have in BiGG, VMH, KEGG or MetaCyc, so a group may be only a fragment of its pathway.

1. Alanyl-tRNA synthetase, EC 6.1.1.7
   L-Alanine + ATP + tRNA(Ala) -> L-Alanyl-tRNA(Ala) + AMP + Diphosphate  (cytosol)
   Genes: PP_4474

2. Arginyl-tRNA synthetase, EC 6.1.1.19
   L-Arginine + ATP + tRNA(Arg) -> AMP + L-Arginyl-tRNA(Arg) + Diphosphate  (cytosol)
   Genes: PP_5089

3. Aspartyl-tRNA synthetase, EC 6.1.1.12, 6.1.1.23
   L-Aspartate + ATP + tRNA(Asp) -> AMP + L-Aspartyl-tRNA(Asp) + Diphosphate  (cytosol)
   Genes: PP_1213

4. Cysteinyl-tRNA synthetase, EC 6.1.1.15, 6.1.1.16
   ATP + L-Cysteine + tRNA(Cys) -> AMP + L-Cysteinyl-tRNA(Cys) + Diphosphate  (cytosol)
   Genes: PP_2905

5. Glutaminyl-tRNA synthetase, EC 6.1.1.18
   ATP + L-Glutamine + tRNA(Gln) -> AMP + L-Glutaminyl-tRNA(Gln) + Diphosphate  (cytosol)
   Genes: PP_2904

6. Glycyl-tRNA synthetase, EC 6.1.1.14
   ATP + Glycine + tRNA(Gly) -> AMP + Glycyl-tRNA(Gly) + Diphosphate  (cytosol)
   Genes: PP_0060 and PP_0061

7. Histidyl-tRNA synthetase, EC 6.1.1.21
   ATP + L-Histidine + tRNA(His) -> AMP + L-Histidyl-tRNA(His) + Diphosphate  (cytosol)
   Genes: PP_0854

8. Isoleucyl-tRNA synthetase, EC 6.1.1.5
   ATP + L-Isoleucine + tRNA(Ile) -> AMP + L-Isoleucyl-tRNA(Ile) + Diphosphate  (cytosol)
   Genes: PP_0603

9. Leucyl-tRNA synthetase, EC 6.1.1.4
   ATP + L-Leucine + tRNA(Leu) -> AMP + L-Leucyl-tRNA(Leu) + Diphosphate  (cytosol)
   Genes: PP_4794

10. Lysyl-tRNA synthetase, EC 6.1.1.6
   ATP + L-Lysine + tRNA(Lys) -> AMP + L-Lysine-tRNA (Lys) + Diphosphate  (cytosol)
   Genes: PP_1496

11. Methionyl-tRNA synthetase, EC 6.1.1.10
   ATP + L-Methionine + tRNA(Met) -> AMP + L-Methionyl-tRNA (Met) + Diphosphate  (cytosol)
   Genes: PP_1097

12. Methionyl-tRNA formyltransferase, EC 2.1.2.9
   10-Formyltetrahydrofolate + L-Methionyl-tRNA (Met) -> N-Formylmethionyl-tRNA + H+ + 5,6,7,8-Tetrahydrofolate  (cytosol)
   Genes: PP_0067

13. Phenylalanyl-tRNA synthetase, EC 6.1.1.20
   ATP + L-Phenylalanine + tRNA(Phe) -> AMP + L-Phenylalanyl-tRNA(Phe) + Diphosphate  (cytosol)
   Genes: PP_2469 and PP_2470

14. Prolyl-tRNA synthetase, EC 6.1.1.15
   ATP + L-Proline + tRNA(Pro) -> AMP + Diphosphate + L-Prolyl-tRNA(Pro)  (cytosol)
   Genes: PP_1205

15. Seryl-tRNA synthetase, EC 6.1.1.11
   ATP + L-Serine + tRNA(Ser) -> AMP + Diphosphate + L-Seryl-tRNA(Ser)  (cytosol)
   Genes: PP_4000

16. Threonyl-tRNA synthetase, EC 6.1.1.3
   ATP + L-Threonine + tRNA(Thr) -> AMP + Diphosphate + L-Threonyl-tRNA(Thr)  (cytosol)
   Genes: PP_2465

17. tyrosyl-tRNA synthetase, EC 6.1.1.1
   ATP + tRNA(Tyr) + L-Tyrosine -> AMP + Diphosphate + L-Tyrosyl-tRNA(Tyr)  (cytosol)
   Genes: PP_0436

18. Valyl-tRNA synthetase, EC 6.1.1.9
   ATP + tRNA(Val) + L-Valine -> AMP + Diphosphate + L-Valyl-tRNA(Val)  (cytosol)
   Genes: PP_0977